Cyanoamino acid metabolism - Xanthomonas oryzae pv. oryzae KACC 10331
KEGG pathway xoo00460
Organism: Xanthomonas oryzae pv. oryzae KACC 10331 (Prokaryotes > Bacteria > other Gammaproteobacteria > Xanthomonas)
Derived from the reference map by orthology, which does not show that the pathway is active here.
Class: Metabolism > Metabolism of other amino acids

Reactions:
  L-Asparagine => L-Aspartate. L-Asparagine + H2O <=> L-Aspartate + Ammonia (R00485, EC 3.5.1.1). Catalysed by L-asparaginase: aspG (XOO3619).
  3-Cyano-L-alanine => gamma-Glutamyl-beta-cyanoalanine. 3-Cyano-L-alanine + L-Glutamate <=> gamma-Glutamyl-beta-cyanoalanine + H2O (R03970, EC 2.3.2.2). Catalysed by gamma-glutamyltranspeptidase / glutathione hydrolase: ggt (XOO2505).
  3-Aminopropiononitrile => gamma-Glutamyl-beta-aminopropiononitrile. 3-Aminopropiononitrile + L-Glutamate <=> gamma-Glutamyl-beta-aminopropiononitrile + H2O (R03971, EC 2.3.2.2). Catalysed by gamma-glutamyltranspeptidase / glutathione hydrolase: ggt.
  Dhurrin => (S)-4-Hydroxymandelonitrile. Dhurrin + H2O <=> (S)-4-Hydroxymandelonitrile + beta-D-Glucose (R10035, EC 3.2.1.21). Catalysed by beta-glucosidase: bglS (XOO2352), bglX (XOO4123), BglX (XOO1779), BglX (XOO4423), celD (XOO2356).
  Glycine <=> L-Serine. 5,10-Methylenetetrahydrofolate + Glycine + H2O <=> Tetrahydrofolate + L-Serine (R00945, EC 2.1.2.1). Catalysed by glycine hydroxymethyltransferase: glyA (XOO3860).
  Prunasin => Mandelonitrile. Prunasin + H2O <=> Mandelonitrile + D-Glucose (R02558, EC 3.2.1.21). Catalysed by beta-glucosidase: bglS, bglX, BglX, celD.
  Amygdalin => Prunasin. Prunasin + D-Glucose <=> Amygdalin + H2O (R02985, EC 3.2.1.21). Catalysed by beta-glucosidase: bglS, bglX, BglX, celD.
  Lotaustralin => (2R)-2-Hydroxy-2-methylbutanenitrile. Lotaustralin + H2O <=> (2R)-2-Hydroxy-2-methylbutanenitrile + beta-D-Glucose (R10039, EC 3.2.1.21). Catalysed by beta-glucosidase: bglS, bglX, BglX, celD.
  Linamarin => Acetone cyanohydrin. Linamarin + H2O <=> Acetone cyanohydrin + beta-D-Glucose (R10040, EC 3.2.1.21). Catalysed by beta-glucosidase: bglS, bglX, BglX, celD.
